One subsystem of Path2Models BMID000000142386, a genome-scale metabolic model of Serratia sp. AS13: 14 reactions and 11 genes.
The model assigns no subsystems; reactions are grouped by the KEGG pathway of their KEGG reaction, so a group may be only a fragment of its pathway. Arrows are two-way because the pipeline did not curate directions.

reaction | equation | compartment | EC | gene rule | PMID
UDP-N-acetylmuramoyl-L-alanyl-D-glutamyl-meso-2,6-diaminoheptanedioate:D-alanyl-D-alanine ligase(ADP-forming) | H(+) + UDP-N-acetylmuramoyl-L-alanyl-D-glutamyl-6-carboxy-L-lysyl-D-alanyl-D-alanine + ADP + phosphate <=> UDP-N-acetylmuramoyl-L-alanyl-D-gamma-glutamyl-meso-2,6-diaminoheptanedioate(4-) + ATP + D-alanyl-D-alanine | intracellular | 6.3.2.10, 6.3.2.15 | SerAS13_0691 | -
D-alanine:D-alanine ligase (ADP-forming) | H(+) + D-alanyl-D-alanine + ADP + phosphate <=> 2 D-alanine zwitterion + ATP | intracellular | 6.3.2.4 | SerAS13_0697 or SerAS13_1336 | -
UDP-N-acetylmuramoyl-L-alanyl-D-glutamyl-L-lysine:alanyl-D-alanine ligase (ADP-forming) | H(+) + ADP + UDP-N-acetyl-alpha-D-muramoyl-L-alanyl-gamma-D-glutamyl-L-lysyl-D-alanyl-D-alanine + phosphate <=> ATP + D-alanyl-D-alanine + UDP-N-acetylmuramoyl-L-alanyl-D-gamma-glutamyl-L-lysine(3-) | intracellular | 6.3.2.10 | SerAS13_0691 | -
UDP-N-acetylmuramoyl-L-alanyl-D-glutamate:(L)-meso-2,6-diaminoheptanedioate gamma-ligase (ADP-forming) | H(+) + UDP-N-acetylmuramoyl-L-alanyl-D-gamma-glutamyl-meso-2,6-diaminoheptanedioate(4-) + ADP + phosphate <=> ATP + meso-2,6-diaminopimelic acid dizwitterion + UDP-N-acetylmuramoyl-L-alanyl-D-glutamate(4-) | intracellular | 6.3.2.13 | SerAS13_0690 | -
UDP-N-acetylmuramoyl-L-alanine:D-glutamate ligase(ADP-forming) | H(+) + ADP + phosphate + UDP-N-acetylmuramoyl-L-alanyl-D-glutamate(4-) <=> UDP-N-acetylmuramoyl-L-alaninate(3-) + ATP + D-glutamate | intracellular | 6.3.2.9 | SerAS13_0693 | -
UDP-N-acetylmuramate:L-alanine ligase (ADP-forming) | H(+) + UDP-N-acetylmuramoyl-L-alaninate(3-) + ADP + phosphate <=> ATP + L-alanine zwitterion + UDP-N-acetyl-alpha-D-muramate | intracellular | 6.3.2.8 | SerAS13_0696 | -
UDP-N-acetylmuramate:NADP+ oxidoreductase | H(+) + NADH(2-) + UDP-N-acetyl-3-O-(1-carboxylatovinyl)-alpha-D-glucosamine <=> UDP-N-acetyl-alpha-D-muramate + NAD(+) | intracellular | 1.1.1.158 | SerAS13_0222 | -
UDP-N-acetylmuramate:NADP+ oxidoreductase | H(+) + UDP-N-acetyl-3-O-(1-carboxylatovinyl)-alpha-D-glucosamine + NADPH <=> NADP(+) + UDP-N-acetyl-alpha-D-muramate | intracellular | 1.1.1.158 | SerAS13_0222 | -
undecaprenyl-diphosphate phosphohydrolase | H2O + Undecaprenyl diphosphate <=> H(+) + ditrans,octacis-undecaprenyl phosphate + phosphate | intracellular | 3.6.1.27 | SerAS13_4403 | -
UDPMurAc(oyl-L-Ala-D-gamma-Glu-L-Lys-D-Ala-D-Ala):undecaprenyl-phosphate phospho-N-acetylmuramoyl-pentapeptide-transferase | undecaprenyldiphosphonato-N-acetylmuramoyl-L-alanyl-D-gamma-glutamyl-L-lysyl-D-alanyl-D-alanine + UMP(2-) <=> UDP-N-acetyl-alpha-D-muramoyl-L-alanyl-gamma-D-glutamyl-L-lysyl-D-alanyl-D-alanine + ditrans,octacis-undecaprenyl phosphate | intracellular | 2.7.8.13 | SerAS13_0692 | -
UDP-N-acetylmuramoyl-L-alanyl-gamma-D-glutamyl-meso-2,6-diaminopimeloyl-D-alanyl-D-alanine:undecaprenyl-phosphate phospho-N-acetylmuramoyl-pentapeptide-transferase | UDP-N-acetylmuramoyl-L-alanyl-D-glutamyl-6-carboxy-L-lysyl-D-alanyl-D-alanine + ditrans,octacis-undecaprenyl phosphate <=> N-acetylmuramoyl-L-alanyl-D-glutamyl-meso-2,6-diaminopimelyl-D-alanyl-D-alanine-diphosphoundecaprenol + UMP(2-) | intracellular | 2.7.8.13 | SerAS13_0692 | -
UDP-N-acetyl-D-glucosamine:undecaprenyl-diphospho-N-acetylmuramoyl-L-alanyl-gamma-D-glutamyl-meso-2,6-diaminopimeloyl-D-alanyl-D-alanine 4-beta-N-acetylglucosaminlytransferase | H(+) + N-acetylmuramoyl-L-alanyl-D-glutamyl-meso-2,6-diaminopimelyl-D-alanyl-D-alanine-diphosphoundecaprenyl-N-acetylglucosamine + UDP <=> N-acetylmuramoyl-L-alanyl-D-glutamyl-meso-2,6-diaminopimelyl-D-alanyl-D-alanine-diphosphoundecaprenol + UDP-N-acetyl-alpha-D-glucosamine(2-) | intracellular | 2.4.1.227 | SerAS13_0695 | -
Phosphoenolpyruvate:UDP-N-acetyl-D-glucosamine 1-carboxyvinyl-transferase | UDP-N-acetyl-alpha-D-glucosamine(2-) + phosphoenolpyruvate <=> UDP-N-acetyl-3-O-(1-carboxylatovinyl)-alpha-D-glucosamine + phosphate | intracellular | 2.5.1.7 | SerAS13_4460 | -
UDP-N-acetyl-D-glucosamine:N-acetyl-alpha-D-muramyl(oyl-L-Ala-gamma-D-Glu-L-Lys-D-Ala-D-Ala)-diphosphoundecaprenol 4-beta-N-acetylglucosaminlytransferase | H(+) + undecaprenyldiphosphonato-N-acetyl-(N-acetylglucosaminyl)muramoyl-L-alanyl-gamma-D-glutamyl-L-lysyl-D-alanyl-D-alanine + UDP <=> undecaprenyldiphosphonato-N-acetylmuramoyl-L-alanyl-D-gamma-glutamyl-L-lysyl-D-alanyl-D-alanine + UDP-N-acetyl-alpha-D-glucosamine(2-) | intracellular | 2.4.1.227 | SerAS13_0695 | -

Subsystem: Peptidoglycan biosynthesis